Cysteine Metabolism in an organism or community that the file does not name
Subsystem of SRR9219824.asm1 (Gibbons-Lab/2021_microbiome_course_data), a genome-scale metabolic model of an organism or community that the file does not name. It holds 13 reactions and 13 genes.
The model file names no subsystems; reactions are grouped by the subsystem or pathway that their identifiers have in BiGG, VMH, KEGG or MetaCyc, so a group may be only a fragment of its pathway.

1. 3-sulfino-alanine transaminase (irreversible), EC 2.6.1.1
   3-Sulfino-L-alanine + 2-Oxoglutarate + H+ <=> 3-Sulfinopyruvate + L-Glutamate  (cytosol)
   Genes: k141_43_250

2. Alanyl aminopeptidase (cys-gly), EC 3.4.11.1, 3.4.11.2, 3.4.11.23, 3.4.13.-, 3.4.13.18
   Cys Gly + H2O => L-Cysteine + Glycine  (cytosol)
   Genes: k141_22_82 or k141_26_117

3. Cysteine Desulfhydrase, EC 4.4.1.1, 4.4.1.28, 4.4.1.8
   L-Cysteine + H2O => Hydrogen sulfide + Ammonium + Pyruvate  (cytosol)
   Genes: k141_20_17 or k141_20_189 or k141_20_40 or k141_26_215

4. Cysteine synthase, EC 2.5.1.47, 2.5.1.65
   O-Acetyl-L-serine + Hydrogen sulfide => Acetate + L-Cysteine + H+  (cytosol)
   Genes: k141_20_155 or k141_20_16

5. Cysteine desulfurase
   L-Cysteine <=> L-Alanine + Sulfur  (cytosol)
   Genes: k141_20_279

6. Cysteine transaminase, EC 2.6.1.1, 2.6.1.3
   2-Oxoglutarate + L-Cysteine => L-Glutamate + Mercaptopyruvate  (cytosol)
   Genes: k141_17_8 or k141_43_250

7. Cysteine synthase, EC 2.5.1.47, 2.5.1.65
   O-Acetyl-L-serine + Hydrogen sulfide => Acetate + L-Cysteine + H+  (cytosol)
   Genes: k141_20_16

8. ASPA2
   3-Sulfino-L-alanine + 2-Oxoglutarate + H+ => 3-Sulfinopyruvate + L-Glutamate  (cytosol)
   Genes: k141_43_250

9. Phosphoadenylyl-sulfate reductase (thioredoxin), EC 1.8.4.8
   3'-Phosphoadenylyl sulfate + Reduced thioredoxin => 2 H+ + Adenosine 3',5'-bisphosphate + Sulfite + Oxidized thioredoxin  (cytosol)
   Genes: k141_22_41

10. Serine O-acetyltransferase, EC 2.3.1.30
   Acetyl-CoA + L-Serine <=> O-Acetyl-L-serine + CoA  (cytosol)

11. Cysteine synthase  Thiosulfate, EC 2.5.1.47, 2.5.1.49, 4.2.99.8
   O-Acetyl-L-serine + Reduced thioredoxin + Thiosulfate => Acetate + L-Cysteine + H+ + Sulfite + Oxidized thioredoxin  (cytosol)
   Genes: k141_20_155 or k141_20_16

12. O-acetyl-L-serine sulfhydrylase, EC 2.5.1.47
   O-Acetyl-L-serine + Thiosulfate => Acetate + S-Sulfo-L-cysteine  (cytosol)
   Genes: k141_20_16 or k141_43_48

13. S-sulfo-L-cysteine sulfite lyase
   2 Reduced glutathione + S-Sulfo-L-cysteine => L-Cysteine + Oxidized glutathione + H+ + Sulfite  (cytosol)

Genes: k141_43_250, k141_20_155, k141_20_16, k141_22_82, k141_26_117, k141_20_17, k141_20_189, k141_20_40, k141_26_215, k141_20_279, k141_17_8, k141_22_41, k141_43_48